type I lipoteichoic acid biosynthesis (S. aureus) in an organism or community that the file does not name
Subsystem of GCA_036503815.1 (dienerlab/2026_strain_course), a genome-scale metabolic model of an organism or community that the file does not name. It holds 64 reactions and 9 genes.

reaction | equation | compartment | EC | gene rule | PMID
UTP:alpha-D-glucose-1-phosphate uridylyltransferase | UTP + Glucose-1-phosphate <-> PPi + UDP-glucose | cytosol | 2.7.7.64, 2.7.7.9 | AP027764_1_1763 or AP027764_1_2608 | -
ATP:1,2-diacylglycerol 3-phosphotransferase | ATP + 1,2-Diacyl-sn-glycerol <-> ADP + 1,2-diacyl-sn-glycerol 3-phosphate | cytosol | 2.7.1.107 | AP027764_1_4223 | -
CTP:phosphatidate cytidyltransferase | CTP + 1,2-diacyl-sn-glycerol 3-phosphate <-> PPi + H+ + CDP-diacylglycerol | cytosol | 2.7.7.41 | AP027764_1_2485 or AP027764_1_3641 | -
CDPdiacylglycerol:sn-glycerol-3-phosphate 3-phosphatidyltransferase | Glycerol-3-phosphate + CDP-diacylglycerol <-> CMP + Phosphatidylglycerophosphate | cytosol | 2.7.8.5 | AP027764_1_1969 | -
Phosphatidylglycerophosphate phosphohydrolase | H2O + Phosphatidylglycerophosphate -> Phosphate + H+ + Phosphatidylglycerol | cytosol | 3.1.3.27 | AP027764_1_1250 or AP027764_1_2565 or AP027764_1_3395 | -
Phosphatidylglycerol phosphate phosphatase (Ecoli) | H2O + Phosphatidylglycerophosphate -> Phosphate + H+ + Phospatidylglycerol (Ecoli) | cytosol | 3.1.3.27 | AP027764_1_1250 or AP027764_1_2565 or AP027764_1_3395 | -
UTP:beta-L-arabinose-1-phosphate uridylyltransferase | UTP + beta-L-Arabinose 1-phosphate <-> PPi + UDP-L-arabinose | cytosol | 2.7.7.64, 2.7.7.9 | AP027764_1_1763 or AP027764_1_2608 | -
diacylglycerol kinase (n-C12:0) | ATP + 1,2-Diacyl-sn-glycerol didodecanoyl -> ADP + 1,2-didodecanoyl-sn-glycerol 3-phosphate | cytosol | 2.7.1.107 | AP027764_1_4223 | -
CDP-diacylglycerol synthetase (n-C12:0) | CTP + 1,2-didodecanoyl-sn-glycerol 3-phosphate -> PPi + H+ + CDP-1,2-didodecanoylglycerol | cytosol | 2.7.7.41 | AP027764_1_2485 or AP027764_1_3641 | -
Phosphatidylglycerol synthase (n-C12:0) | Glycerol-3-phosphate + CDP-1,2-didodecanoylglycerol -> CMP + Phosphatidylglycerophosphate didodecanoyl | cytosol | 2.7.8.5 | AP027764_1_1969 | -
phosphatidylglycerol phosphate phosphatase (n-C14:0) | H2O + Phosphatidylglycerophosphate didodecanoyl -> Phosphate + H+ + Phosphatidylglycerol didodecanoyl | cytosol | 3.1.3.27 | AP027764_1_1250 or AP027764_1_2565 or AP027764_1_3395 | -
diacylglycerol kinase (n-C14:0) | ATP + 1,2-Diacyl-sn-glycerol ditetradecanoyl -> ADP + 1,2-ditetradecanoyl-sn-glycerol 3-phosphate | cytosol | 2.7.1.107 | AP027764_1_4223 | -
CDP-diacylglycerol synthetase (n-C14:0) | CTP + 1,2-ditetradecanoyl-sn-glycerol 3-phosphate -> PPi + H+ + CDP-1,2-ditetradecanoylglycerol | cytosol | 2.7.7.41 | AP027764_1_2485 or AP027764_1_3641 | -
Phosphatidylglycerol synthase (n-C14:0) | Glycerol-3-phosphate + CDP-1,2-ditetradecanoylglycerol -> CMP + Phosphatidylglycerophosphate ditetradecanoyl | cytosol | 2.7.8.5 | AP027764_1_1969 | -
phosphatidylglycerol phosphate phosphatase (n-C14:0) | H2O + Phosphatidylglycerophosphate ditetradecanoyl -> Phosphate + H+ + Phosphatidylglycerol ditetradecanoyl | cytosol | 3.1.3.27 | AP027764_1_1250 or AP027764_1_2565 or AP027764_1_3395 | -
diacylglycerol kinase (n-C14:1) | ATP + 1,2-Diacyl-sn-glycerol ditetradec-7-enoyl -> ADP + 1,2-ditetradec-7-enoyl-sn-glycerol 3-phosphate | cytosol | 2.7.1.107 | AP027764_1_4223 | -
CDP-diacylglycerol synthetase (n-C14:1) | CTP + 1,2-ditetradec-7-enoyl-sn-glycerol 3-phosphate -> PPi + H+ + CDP-1,2-ditetradec-7-enoylglycerol | cytosol | 2.7.7.41 | AP027764_1_2485 or AP027764_1_3641 | -
Phosphatidylglycerol synthase (n-C14:1) | Glycerol-3-phosphate + CDP-1,2-ditetradec-7-enoylglycerol -> CMP + Phosphatidylglycerophosphate ditetradec-7-enoyl | cytosol | 2.7.8.5 | AP027764_1_1969 | -
phosphatidylglycerol phosphate phosphatase (n-C14:1) | H2O + Phosphatidylglycerophosphate ditetradec-7-enoyl -> Phosphate + H+ + Phosphatidylglycerol ditetradec-7-enoyl | cytosol | 3.1.3.27 | AP027764_1_1250 or AP027764_1_2565 or AP027764_1_3395 | -
diacylglycerol kinase (n-C16:0) | ATP + 1,2-Diacyl-sn-glycerol dihexadecanoyl -> ADP + 1,2-dihexadecanoyl-sn-glycerol 3-phosphate | cytosol | 2.7.1.107 | AP027764_1_4223 | -
CDP-diacylglycerol synthetase (n-C16:0) | CTP + 1,2-dihexadecanoyl-sn-glycerol 3-phosphate -> PPi + H+ + CDP-1,2-dihexadecanoylglycerol | cytosol | 2.7.7.41 | AP027764_1_2485 or AP027764_1_3641 | -
Phosphatidylglycerol synthase (n-C16:0) | Glycerol-3-phosphate + CDP-1,2-dihexadecanoylglycerol -> CMP + Phosphatidylglycerophosphate dihexadecanoyl | cytosol | 2.7.8.5 | AP027764_1_1969 | -
phosphatidylglycerol phosphate phosphatase (n-C16:0) | H2O + Phosphatidylglycerophosphate dihexadecanoyl -> Phosphate + H+ + Phosphatidylglycerol dihexadecanoyl | cytosol | 3.1.3.27 | AP027764_1_1250 or AP027764_1_2565 or AP027764_1_3395 | -
diacylglycerol kinase (n-C16:1) | ATP + 1,2-Diacyl-sn-glycerol dihexadec-9-enoyl -> ADP + 1,2-dihexadec-9-enoyl-sn-glycerol 3-phosphate | cytosol | 2.7.1.107 | AP027764_1_4223 | -
CDP-diacylglycerol synthetase (n-C16:1) | CTP + 1,2-dihexadec-9-enoyl-sn-glycerol 3-phosphate -> PPi + H+ + CDP-1,2-dihexadec-9-enoylglycerol | cytosol | 2.7.7.41 | AP027764_1_2485 or AP027764_1_3641 | -
Phosphatidylglycerol synthase (n-C16:1) | Glycerol-3-phosphate + CDP-1,2-dihexadec-9-enoylglycerol -> CMP + Phosphatidylglycerophosphate dihexadec-9-enoyl | cytosol | 2.7.8.5 | AP027764_1_1969 | -
phosphatidylglycerol phosphate phosphatase (n-C16:1) | H2O + Phosphatidylglycerophosphate dihexadec-9-enoyl -> Phosphate + H+ + Phosphatidylglycerol dihexadec-9-enoyl | cytosol | 3.1.3.27 | AP027764_1_1250 or AP027764_1_2565 or AP027764_1_3395 | -
diacylglycerol kinase (n-C18:0) | ATP + 1,2-Diacyl-sn-glycerol dioctadecanoyl -> ADP + 1,2-dioctadecanoyl-sn-glycerol 3-phosphate | cytosol | 2.7.1.107 | AP027764_1_4223 | -
CDP-diacylglycerol synthetase (n-C18:0) | CTP + 1,2-dioctadecanoyl-sn-glycerol 3-phosphate -> PPi + H+ + CDP-1,2-dioctadecanoylglycerol | cytosol | 2.7.7.41 | AP027764_1_2485 or AP027764_1_3641 | -
Phosphatidylglycerol synthase (n-C18:0) | Glycerol-3-phosphate + CDP-1,2-dioctadecanoylglycerol -> CMP + Phosphatidylglycerophosphate dioctadecanoyl | cytosol | 2.7.8.5 | AP027764_1_1969 | -
phosphatidylglycerol phosphate phosphatase (n-C18:0) | H2O + Phosphatidylglycerophosphate dioctadecanoyl -> Phosphate + H+ + Phosphatidylglycerol dioctadecanoyl | cytosol | 3.1.3.27 | AP027764_1_1250 or AP027764_1_2565 or AP027764_1_3395 | -
diacylglycerol kinase (n-C18:1) | ATP + 1,2-Diacyl-sn-glycerol dioctadec-11-enoyl -> ADP + 1,2-dioctadec-11-enoyl-sn-glycerol 3-phosphate | cytosol | 2.7.1.107 | AP027764_1_4223 | -
CDP-diacylglycerol synthetase (n-C18:1) | CTP + 1,2-dioctadec-11-enoyl-sn-glycerol 3-phosphate -> PPi + H+ + CDP-1,2-dioctadec-11-enoylglycerol | cytosol | 2.7.7.41 | AP027764_1_2485 or AP027764_1_3641 | -
Phosphatidylglycerol synthase (n-C18:1) | Glycerol-3-phosphate + CDP-1,2-dioctadec-11-enoylglycerol -> CMP + Phosphatidylglycerophosphate dioctadec-11-enoyl | cytosol | 2.7.8.5 | AP027764_1_1969 | -
phosphatidylglycerol phosphate phosphatase (n-C18:1) | H2O + Phosphatidylglycerophosphate dioctadec-11-enoyl -> Phosphate + H+ + Phosphatidylglycerol dioctadec-11-enoyl | cytosol | 3.1.3.27 | AP027764_1_1250 or AP027764_1_2565 or AP027764_1_3395 | -
isoheptadecanoyl-Diacylglycerol kinase | ATP + 1,2-Diisoheptadecanoyl-sn-glycerol -> ADP + 1,2-diisoheptadecanoyl-sn-glycerol 3-phosphate | cytosol | 2.7.1.107 | AP027764_1_4223 | -
isoheptadecanoyl-phosphatidate cytidylyltransferase | CTP + 1,2-diisoheptadecanoyl-sn-glycerol 3-phosphate <-> PPi + H+ + CDP-1,2-diisoheptadecanoylglycerol | cytosol | 2.7.7.41 | AP027764_1_2485 or AP027764_1_3641 | -
isoheptadecanoyl-CDPdiacylglycerol:sn-glycerol-3-phosphate 3-phosphatidyltransferase | Glycerol-3-phosphate + CDP-1,2-diisoheptadecanoylglycerol <-> CMP + Diisoheptadecanoylphosphatidylglycerophosphate | cytosol | 2.7.8.5 | AP027764_1_1969 | -
isoheptadecanoyl-Phosphatidylglycerophosphate phosphohydrolase | H2O + Diisoheptadecanoylphosphatidylglycerophosphate -> Phosphate + H+ + Diisoheptadecanoylphosphatidylglycerol | cytosol | 3.1.3.27 | AP027764_1_1250 or AP027764_1_2565 or AP027764_1_3395 | -
anteisoheptadecanoyl-Diacylglycerol kinase | ATP + 1,2-Dianteisoheptadecanoyl-sn-glycerol -> ADP + 1,2-dianteisoheptadecanoyl-sn-glycerol 3-phosphate | cytosol | 2.7.1.107 | AP027764_1_4223 | -
anteisoheptadecanoyl-phosphatidate cytidylyltransferase | CTP + 1,2-dianteisoheptadecanoyl-sn-glycerol 3-phosphate <-> PPi + H+ + CDP-1,2-dianteisoheptadecanoylglycerol | cytosol | 2.7.7.41 | AP027764_1_2485 or AP027764_1_3641 | -
anteisoheptadecanoyl-CDPdiacylglycerol:sn-glycerol-3-phosphate 3-phosphatidyltransferase | Glycerol-3-phosphate + CDP-1,2-dianteisoheptadecanoylglycerol <-> CMP + Dianteisoheptadecanoylphosphatidylglycerophosphate | cytosol | 2.7.8.5 | AP027764_1_1969 | -
anteisoheptadecanoyl-Phosphatidylglycerophosphate phosphohydrolase | H2O + Dianteisoheptadecanoylphosphatidylglycerophosphate -> Phosphate + H+ + Dianteisoheptadecanoylphosphatidylglycerol | cytosol | 3.1.3.27 | AP027764_1_1250 or AP027764_1_2565 or AP027764_1_3395 | -
isotetradecanoyl-Diacylglycerol kinase | ATP + 1,2-Diisotetradecanoyl-sn-glycerol -> ADP + 1,2-diisotetradecanoyl-sn-glycerol 3-phosphate | cytosol | 2.7.1.107 | AP027764_1_4223 | -
isotetradecanoyl-phosphatidate cytidylyltransferase | CTP + 1,2-diisotetradecanoyl-sn-glycerol 3-phosphate <-> PPi + H+ + CDP-1,2-diisotetradecanoylglycerol | cytosol | 2.7.7.41 | AP027764_1_2485 or AP027764_1_3641 | -
isotetradecanoyl-CDPdiacylglycerol:sn-glycerol-3-phosphate 3-phosphatidyltransferase | Glycerol-3-phosphate + CDP-1,2-diisotetradecanoylglycerol <-> CMP + Diisotetradecanoylphosphatidylglycerophosphate | cytosol | 2.7.8.5 | AP027764_1_1969 | -
isotetradecanoyl-Phosphatidylglycerophosphate phosphohydrolase | H2O + Diisotetradecanoylphosphatidylglycerophosphate -> Phosphate + H+ + Diisotetradecanoylphosphatidylglycerol | cytosol | 3.1.3.27 | AP027764_1_1250 or AP027764_1_2565 or AP027764_1_3395 | -
isopentadecanoyl-Diacylglycerol kinase | ATP + 1,2-Diisopentadecanoyl-sn-glycerol -> ADP + 1,2-diisopentadecanoyl-sn-glycerol 3-phosphate | cytosol | 2.7.1.107 | AP027764_1_4223 | -
isopentadecanoyl-phosphatidate cytidylyltransferase | CTP + 1,2-diisopentadecanoyl-sn-glycerol 3-phosphate <-> PPi + H+ + CDP-1,2-diisopentadecanoylglycerol | cytosol | 2.7.7.41 | AP027764_1_2485 or AP027764_1_3641 | -
isopentadecanoyl-CDPdiacylglycerol:sn-glycerol-3-phosphate 3-phosphatidyltransferase | Glycerol-3-phosphate + CDP-1,2-diisopentadecanoylglycerol <-> CMP + Diisopentadecanoylphosphatidylglycerophosphate | cytosol | 2.7.8.5 | AP027764_1_1969 | -
isopentadecanoyl-Phosphatidylglycerophosphate phosphohydrolase | H2O + Diisopentadecanoylphosphatidylglycerophosphate -> Phosphate + H+ + Diisopentadecanoylphosphatidylglycerol | cytosol | 3.1.3.27 | AP027764_1_1250 or AP027764_1_2565 or AP027764_1_3395 | -
anteisopentadecanoyl-Diacylglycerol kinase | ATP + 1,2-Dianteisopentadecanoyl-sn-glycerol -> ADP + 1,2-dianteisopentadecanoyl-sn-glycerol 3-phosphate | cytosol | 2.7.1.107 | AP027764_1_4223 | -
anteisopentadecanoyl-phosphatidate cytidylyltransferase | CTP + 1,2-dianteisopentadecanoyl-sn-glycerol 3-phosphate <-> PPi + H+ + CDP-1,2-dianteisopentadecanoylglycerol | cytosol | 2.7.7.41 | AP027764_1_2485 or AP027764_1_3641 | -
anteisopentadecanoyl-CDPdiacylglycerol:sn-glycerol-3-phosphate 3-phosphatidyltransferase | Glycerol-3-phosphate + CDP-1,2-dianteisopentadecanoylglycerol <-> CMP + Dianteisopentadecanoylphosphatidylglycerophosphate | cytosol | 2.7.8.5 | AP027764_1_1969 | -
anteisopentadecanoyl-Phosphatidylglycerophosphate phosphohydrolase | H2O + Dianteisopentadecanoylphosphatidylglycerophosphate -> Phosphate + H+ + Dianteisopentadecanoylphosphatidylglycerol | cytosol | 3.1.3.27 | AP027764_1_1250 or AP027764_1_2565 or AP027764_1_3395 | -
isohexadecanoyl-Diacylglycerol kinase | ATP + 1,2-Diisohexadecanoyl-sn-glycerol -> ADP + 1,2-diisohexadecanoyl-sn-glycerol 3-phosphate | cytosol | 2.7.1.107 | AP027764_1_4223 | -
isohexadecanoyl-phosphatidate cytidylyltransferase | CTP + 1,2-diisohexadecanoyl-sn-glycerol 3-phosphate <-> PPi + H+ + CDP-1,2-diisohexadecanoylglycerol | cytosol | 2.7.7.41 | AP027764_1_2485 or AP027764_1_3641 | -
isohexadecanoyl-CDPdiacylglycerol:sn-glycerol-3-phosphate 3-phosphatidyltransferase | Glycerol-3-phosphate + CDP-1,2-diisohexadecanoylglycerol <-> CMP + Diisohexadecanoylphosphatidylglycerophosphate | cytosol | 2.7.8.5 | AP027764_1_1969 | -
isohexadecanoyl-Phosphatidylglycerophosphate phosphohydrolase | H2O + Diisohexadecanoylphosphatidylglycerophosphate -> Phosphate + H+ + Diisohexadecanoylphosphatidylglycerol | cytosol | 3.1.3.27 | AP027764_1_1250 or AP027764_1_2565 or AP027764_1_3395 | -
CDP-2-O-(3'-hydroxy)geranyl-3-O-geranyl-sn-glycerol synthase | CTP + 2-O-(3’-hydroxy)geranyl-3-O-geranyl-sn-glycerol -> PPi + CDP-2-O-(3’-hydroxy)geranyl-3-O-geranyl-sn-glycerol | cytosol | 2.7.7.41 | AP027764_1_2485 or AP027764_1_3641 | -
PGP phosphatase | H2O + phosphatidylglycerolphosphate (1-oleoyl, 2-palmitoyl) -> Phosphate + (2S)-2,3-dihydroxypropyl (2R)-2-(hexadecanoyloxy)-3-[(9Z)-octadec-9-enoyloxy]propyl phosphate | cytosol | 3.1.3.27 | AP027764_1_1250 or AP027764_1_2565 or AP027764_1_3395 | -
phosphatidylglycerol phosphatase | H2O + phosphatidylglycerolphosphate (1,2-di-stearoyl) -> Phosphate + phosphatidylglycerol (dioctadecanoyl, n-C18:0) | cytosol | 3.1.3.27 | AP027764_1_1250 or AP027764_1_2565 or AP027764_1_3395 | -
phosphatidylglycerol phosphatase | H2O + 1,2-dipalmitoyl-phosphatidylglycerol-phosphate -> Phosphate + (2R)-2,3-bis(hexadecanoyloxy)propyl (2S)-2,3-dihydroxypropyl phosphate | cytosol | 3.1.3.27 | AP027764_1_1250 or AP027764_1_2565 or AP027764_1_3395 | -
phosphatidylglycerol phosphatase | H2O + Phosphatidylglycerophosphate (dihexadec-9-enoyl, n-C16:1) -> Phosphate + phosphatidylglycerol (dihexadec-9-enoyl, n-C16:1) | cytosol | 3.1.3.27 | AP027764_1_1250 or AP027764_1_2565 or AP027764_1_3395 | -

Genes: AP027764_1_1763, AP027764_1_2608, AP027764_1_2485, AP027764_1_3641, AP027764_1_1969, AP027764_1_1250, AP027764_1_2565, AP027764_1_3395, AP027764_1_4223